One subsystem of output_orthofinder_from_LF82 (PaulineGHG/aucomana), a genome-scale metabolic model of an organism or community that the file does not name: 9 reactions and 12 genes.

1. enolase
   2-phospho-D-glycerate <=> H2O + phosphoenolpyruvate  (cytosol)
   Genes: UTI89_C3148

2. Fructose-bisphosphate aldolase
   β-D-fructose 1,6-bisphosphate <=> glycerone phosphate + D-glyceraldehyde 3-phosphate  (cytosol)
   Genes: (UTI89_C3308) or (UTI89_C4005)

3. Triosephosphate isomerase
   D-glyceraldehyde 3-phosphate <=> glycerone phosphate  (cytosol)
   Genes: UTI89_C4503

4. glyceraldehyde-3-phosphate dehydrogenase c
   D-glyceraldehyde 3-phosphate + phosphate + NAD+ <=> H+ + 3-phospho-D-glyceroyl phosphate + NADH  (cytosol)
   Genes: (UTI89_C1638) or (UTI89_C1975)

5. Phosphoglycerate kinase
   3-phospho-D-glycerate + ATP <=> 3-phospho-D-glyceroyl phosphate + ADP  (cytosol)
   Genes: UTI89_C3309

6. Fructose-1,6-bisphosphatase class II glpX
   β-D-fructose 1,6-bisphosphate + H2O => phosphate + β-D-fructofuranose 6-phosphate  (cytosol)
   Genes: (UTI89_C4836) or (UTI89_C4509)

7. glucose-6-phosphate isomerase
   D-glucopyranose 6-phosphate <=> β-D-fructofuranose 6-phosphate  (cytosol)
   Genes: UTI89_C4593

8. Malate dehydrogenase
   (S)-malate + NAD+ <=> oxaloacetate + NADH + H+  (cytosol)
   Genes: UTI89_C3667

9. phosphoglycerate mutase gpmB
   2-phospho-D-glycerate <=> 3-phospho-D-glycerate  (cytosol)
   Genes: UTI89_C5168

Subsystem: gluconeogenesis III